A KEGG organism pathway
Organism: Undibacterium sp. YM2 (Prokaryotes > Bacteria > Betaproteobacteria > Undibacterium)
The steps and any description are KEGG's general ones. This genome's genes are matched to them by orthology.
Only part of this genome's gene assignments is listed here.

Genes:
- dnaK (UNDYM_4587): molecular chaperone DnaK [K04043]
- cpn60 (UNDYM_3515): chaperonin GroEL [K04077; EC 5.6.1.7]
- htpG (UNDYM_1347): molecular chaperone HtpG [K04079]

The pathway described above: Integrated stress response (ISR) signaling pathway - Undibacterium sp. YM2
KEGG pathway uny04156
Class: Cellular Processes > Cell growth and death
